AGORA2 Helicobacter pylori GAM121Aii: N-glycan degradation
Organism: Helicobacter pylori GAM121Aii
3 reactions and 3 genes.
Reactions are grouped by the subsystem they have in other AGORA2 strains.

- CMP-N-acetyl-beta-neuraminate(2-) + alpha-N-acetylneuraminosyl-(2->3)-beta-D-galactosyl-(1->4)-beta-D-glucosylceramide(1-) <=> CMP + GD3 + proton in the cytoplasm. CMP-N-acetylneuraminate:alpha-N-acetylneuraminyl-2,3-beta-D-galactoside alpha-2,8-N-acetylneuraminyltransferase, encoded by HMPREF1402_RS06525.
- alpha-N-Acetylneuraminyl-2,3-beta-D-galactosyl-R + CMP-N-acetyl-beta-neuraminate(2-) <=> alpha-N-Acetylneuraminyl-2,8-alpha-N-acetylneuraminyl-2,3-beta-D- galactosyl-R + CMP + proton in the cytoplasm. CMP-N-acetylneuraminate:alpha-N-acetylneuraminyl-2,3-beta-D-galactoside alpha-2,8-N-acetylneuraminyltransferase, encoded by HMPREF1402_RS06525.
- D-Galactosyl-1,4-beta-D-glucosyl-R + UDP-D-galactose(2-) <=> D-Galactosyl-1,3-beta-D-galactosyl-1,4-beta-D-glucosyl-R + proton + UDP in the cytoplasm. UDP-alpha-D-galactose:D-galactosyl-(1->4)-beta-D-glucosyl-R 3-beta-galactosyltransferase, encoded by HMPREF1402_RS08735 or WP_001939825.1.